Transport reactions in Homo sapiens (part 7 of 23)
Subsystem of blankName (saracardoso/Metabolic_Models), a genome-scale metabolic model of Homo sapiens. It holds 4034 reactions and 586 genes.

895. MAR05739
   glutamine [cytosol] + Na+ [extracellular] + proline [extracellular] => glutamine [extracellular] + Na+ [cytosol] + proline [cytosol]
   Genes: SLC7A6
   Evidence: PMID 14770309, 14770310
   MetaNetX MNXR105746 Closed in the default model.

896. MAR05629
   glutamine [extracellular] + Na+ [extracellular] + threonine [cytosol] => glutamine [cytosol] + Na+ [cytosol] + threonine [extracellular]
   Genes: SLC7A6 or SLC1A5
   Evidence: PMID 14770309, 14770310
   MetaNetX MNXR100255 Closed in the default model.

897. MAR05769
   glutamine [cytosol] + Na+ [extracellular] + valine [extracellular] => glutamine [extracellular] + Na+ [cytosol] + valine [cytosol]
   Genes: SLC7A6
   Evidence: PMID 14770309, 14770310
   MetaNetX MNXR105771 Closed in the default model.

898. MAR05630
   glutamine [extracellular] + homoserine [cytosol] + Na+ [extracellular] => glutamine [cytosol] + homoserine [extracellular] + Na+ [cytosol]
   Genes: SLC7A6 or SLC7A5
   Evidence: PMID 14770309, 14770310
   MetaNetX MNXR105647 Closed in the default model.

899. MAR05784
   glutamine [cytosol] + Na+ [extracellular] + threonine [extracellular] => glutamine [extracellular] + Na+ [cytosol] + threonine [cytosol]
   Genes: SLC7A6 or SLC1A5
   Evidence: PMID 14770309, 14770310
   MetaNetX MNXR104839 Closed in the default model.

900. MAR05631
   glutamine [extracellular] + isoleucine [cytosol] + Na+ [extracellular] => glutamine [cytosol] + isoleucine [extracellular] + Na+ [cytosol]
   Genes: SLC7A6 or SLC7A5
   Evidence: PMID 14770309, 14770310
   MetaNetX MNXR105648 Closed in the default model.

901. MAR05799
   glutamine [cytosol] + homoserine [extracellular] + Na+ [extracellular] => glutamine [extracellular] + homoserine [cytosol] + Na+ [cytosol]
   Genes: SLC7A6
   Evidence: PMID 14770309, 14770310
   MetaNetX MNXR105796 Closed in the default model.

902. MAR05837
   glutamine [extracellular] + lysine [cytosol] + Na+ [extracellular] => glutamine [cytosol] + lysine [extracellular] + Na+ [cytosol]
   Genes: SLC7A6
   Evidence: PMID 14770309, 14770310
   MetaNetX MNXR105834 Closed in the default model.

903. MAR05814
   glutamine [cytosol] + isoleucine [extracellular] + Na+ [extracellular] => glutamine [extracellular] + isoleucine [cytosol] + Na+ [cytosol]
   Genes: SLC7A6
   Evidence: PMID 14770309, 14770310
   MetaNetX MNXR105811 Closed in the default model.

904. MAR05839
   glutamine [extracellular] + Na+ [extracellular] + ornithine [cytosol] => glutamine [cytosol] + Na+ [cytosol] + ornithine [extracellular]
   Genes: SLC7A6
   Evidence: PMID 14770309, 14770310
   MetaNetX MNXR105836 Closed in the default model.

905. MAR05909
   glutamine [cytosol] + lysine [extracellular] => glutamine [extracellular] + lysine [cytosol]
   Genes: SLC7A9 and SLC7A6 and SLC3A1
   Evidence: PMID 14770309, 14770310
   MetaNetX MNXR105905 Closed in the default model.

906. MAR06380
   glutamine [extracellular] + H+ [cytosol] + Na+ [extracellular] => glutamine [cytosol] + H+ [extracellular] + Na+ [cytosol]
   Genes: SLC38A5 or SLC38A1 or SLC38A2 or SLC38A4 or SLC6A14
   Evidence: PMID 12845534
   MetaNetX MNXR100261 Closed in the default model.

907. MAR05941
   glutamine [cytosol] + ornithine [extracellular] => glutamine [extracellular] + ornithine [cytosol]
   Genes: SLC7A9 and SLC7A6 and SLC3A1
   Evidence: PMID 14770309, 14770310
   MetaNetX MNXR105936 Closed in the default model.

908. MAR07643
   D-alanine [cytosol] + glutamine [extracellular] <=> D-alanine [extracellular] + glutamine [cytosol]
   Genes: SLC7A10 and SLC3A2
   MetaNetX MNXR95685

909. MAR07644
   D-alanine [cytosol] + glycine [extracellular] <=> D-alanine [extracellular] + glycine [cytosol]
   Genes: SLC7A10 and SLC3A2
   MetaNetX MNXR95686

910. MAR07645
   D-alanine [extracellular] + H+ [extracellular] => D-alanine [cytosol] + H+ [cytosol]
   Genes: SLC36A1
   Rhea 28905, 28903; MetaNetX MNXR97135 Closed in the default model.

911. MAR07646
   D-alanine [cytosol] => D-alanine [peroxisome]
   Genes: SLC36A1
   MetaNetX MNXR95702 Closed in the default model.

912. MAR09190
   D-alanine [extracellular] => D-alanine [cytosol]
   Genes: SLC7A10 and SLC3A2

913. MAR05460
   glycine [cytosol] + serine [extracellular] => glycine [extracellular] + serine [cytosol]
   Genes: SLC7A5 or SLC7A10 or SLC3A2
   Evidence: PMID 14770309, 14770310
   MetaNetX MNXR104342 Closed in the default model.

914. MAR05076
   glycine [extracellular] => glycine [cytosol]
   Genes: (SLC7A8 and SLC3A2) or SLC7A2 or SLC7A5 or SLC36A1 or SLC7A10 or SLC7A1 or SLC43A1 or SLC7A7 or SLC6A18 or SLC7A3 or SLC43A2
   Evidence: PMID 12930836, 16288981, 911815, 10049700, 10574970, 11389679, 11557028, 11564694, 12824232, 14574404
   MetaNetX MNXR100368 Closed in the default model.

915. MAR05461
   glycine [cytosol] + methionine [extracellular] <=> glycine [extracellular] + methionine [cytosol]
   Genes: SLC7A5
   Evidence: PMID 14770309, 14770310
   MetaNetX MNXR105506

916. MAR05320
   glycine [extracellular] + Na+ [extracellular] => glycine [cytosol] + Na+ [cytosol]
   Genes: SLC38A1 or SLC38A2 or SLC38A4 or SLC6A19 or SLC6A14
   Evidence: PMID 12845534, 10823827, 11452978, 15632147
   MetaNetX MNXR100351 Closed in the default model.

917. MAR05462
   glycine [cytosol] + tryptophan [extracellular] <=> glycine [extracellular] + tryptophan [cytosol]
   Genes: SLC7A5
   Evidence: PMID 14770309, 14770310
   MetaNetX MNXR105507

918. MAR05463
   glycine [cytosol] + phenylalanine [extracellular] <=> glycine [extracellular] + phenylalanine [cytosol]
   Genes: SLC7A5
   Evidence: PMID 14770309, 14770310
   MetaNetX MNXR105508

919. MAR05464
   glycine [cytosol] + tyrosine [extracellular] <=> glycine [extracellular] + tyrosine [cytosol]
   Genes: SLC7A5
   Evidence: PMID 14770309, 14770310
   MetaNetX MNXR105509

920. MAR05466
   glycine [cytosol] + leucine [extracellular] <=> glycine [extracellular] + leucine [cytosol]
   Genes: SLC7A5
   Evidence: PMID 14770309, 14770310
   MetaNetX MNXR105510

921. MAR05467
   glycine [cytosol] + proline [extracellular] <=> glycine [extracellular] + proline [cytosol]
   Genes: SLC7A5
   Evidence: PMID 14770309, 14770310
   MetaNetX MNXR105511

922. MAR05469
   glycine [cytosol] + valine [extracellular] <=> glycine [extracellular] + valine [cytosol]
   Genes: SLC7A5
   Evidence: PMID 14770309, 14770310
   MetaNetX MNXR105513

923. MAR05471
   glycine [cytosol] + homoserine [extracellular] <=> glycine [extracellular] + homoserine [cytosol]
   Genes: SLC7A5
   Evidence: PMID 14770309, 14770310
   MetaNetX MNXR105514

924. MAR05472
   glycine [cytosol] + isoleucine [extracellular] <=> glycine [extracellular] + isoleucine [cytosol]
   Genes: SLC7A5
   Evidence: PMID 14770309, 14770310
   MetaNetX MNXR105515

925. MAR05589
   glycine [extracellular] + Na+ [extracellular] + serine [cytosol] => glycine [cytosol] + Na+ [cytosol] + serine [extracellular]
   Genes: SLC7A6 or SLC7A5
   Evidence: PMID 14770309, 14770310
   MetaNetX MNXR105616 Closed in the default model.

926. MAR05470
   glycine [cytosol] + threonine [extracellular] => glycine [extracellular] + threonine [cytosol]
   Genes: SLC7A5 or SLC7A10 or SLC3A2
   Evidence: PMID 14770309, 14770310
   MetaNetX MNXR104841 Closed in the default model.

927. MAR05590
   glycine [extracellular] + methionine [cytosol] + Na+ [extracellular] => glycine [cytosol] + methionine [extracellular] + Na+ [cytosol]
   Genes: SLC7A6 or SLC7A5
   Evidence: PMID 14770309, 14770310
   MetaNetX MNXR105617 Closed in the default model.

928. MAR05632
   glycine [cytosol] + Na+ [extracellular] + serine [extracellular] => glycine [extracellular] + Na+ [cytosol] + serine [cytosol]
   Genes: SLC7A6 or SLC7A5
   Evidence: PMID 14770309, 14770310
   MetaNetX MNXR105649 Closed in the default model.

929. MAR05591
   glycine [extracellular] + Na+ [extracellular] + tryptophan [cytosol] => glycine [cytosol] + Na+ [cytosol] + tryptophan [extracellular]
   Genes: SLC7A6 or SLC7A5
   Evidence: PMID 14770309, 14770310
   MetaNetX MNXR105618 Closed in the default model.

930. MAR05647
   glycine [cytosol] + methionine [extracellular] + Na+ [extracellular] => glycine [extracellular] + methionine [cytosol] + Na+ [cytosol]
   Genes: SLC7A6 or SLC7A5
   Evidence: PMID 14770309, 14770310
   MetaNetX MNXR105659 Closed in the default model.

931. MAR05592
   glycine [extracellular] + Na+ [extracellular] + phenylalanine [cytosol] => glycine [cytosol] + Na+ [cytosol] + phenylalanine [extracellular]
   Genes: SLC7A6 or SLC7A5
   Evidence: PMID 14770309, 14770310
   MetaNetX MNXR105619 Closed in the default model.

932. MAR05662
   glycine [cytosol] + Na+ [extracellular] + tryptophan [extracellular] => glycine [extracellular] + Na+ [cytosol] + tryptophan [cytosol]
   Genes: SLC7A6 or SLC7A5
   Evidence: PMID 14770309, 14770310
   MetaNetX MNXR105674 Closed in the default model.

933. MAR05593
   glycine [extracellular] + Na+ [extracellular] + tyrosine [cytosol] => glycine [cytosol] + Na+ [cytosol] + tyrosine [extracellular]
   Genes: SLC7A6 or SLC7A5
   Evidence: PMID 14770309, 14770310
   MetaNetX MNXR105620 Closed in the default model.

934. MAR05677
   glycine [cytosol] + Na+ [extracellular] + phenylalanine [extracellular] => glycine [extracellular] + Na+ [cytosol] + phenylalanine [cytosol]
   Genes: SLC7A6
   Evidence: PMID 14770309, 14770310
   MetaNetX MNXR105689 Closed in the default model.

935. MAR05595
   glycine [extracellular] + leucine [cytosol] + Na+ [extracellular] => glycine [cytosol] + leucine [extracellular] + Na+ [cytosol]
   Genes: SLC7A6 or SLC7A5
   Evidence: PMID 14770309, 14770310
   MetaNetX MNXR105622 Closed in the default model.

936. MAR05692
   glycine [cytosol] + Na+ [extracellular] + tyrosine [extracellular] => glycine [extracellular] + Na+ [cytosol] + tyrosine [cytosol]
   Genes: SLC7A6
   Evidence: PMID 14770309, 14770310
   MetaNetX MNXR105704 Closed in the default model.

937. MAR05596
   glycine [extracellular] + Na+ [extracellular] + proline [cytosol] => glycine [cytosol] + Na+ [cytosol] + proline [extracellular]
   Genes: SLC7A6 or SLC7A5
   Evidence: PMID 14770309, 14770310
   MetaNetX MNXR105623 Closed in the default model.

938. MAR05722
   glycine [cytosol] + leucine [extracellular] + Na+ [extracellular] => glycine [extracellular] + leucine [cytosol] + Na+ [cytosol]
   Genes: SLC7A6
   Evidence: PMID 14770309, 14770310
   MetaNetX MNXR105729 Closed in the default model.

939. MAR05598
   glycine [extracellular] + Na+ [extracellular] + valine [cytosol] => glycine [cytosol] + Na+ [cytosol] + valine [extracellular]
   Genes: SLC7A6 or SLC7A5
   Evidence: PMID 14770309, 14770310
   MetaNetX MNXR105625 Closed in the default model.

940. MAR05737
   glycine [cytosol] + Na+ [extracellular] + proline [extracellular] => glycine [extracellular] + Na+ [cytosol] + proline [cytosol]
   Genes: SLC7A6
   Evidence: PMID 14770309, 14770310
   MetaNetX MNXR105744 Closed in the default model.

941. MAR05599
   glycine [extracellular] + Na+ [extracellular] + threonine [cytosol] => glycine [cytosol] + Na+ [cytosol] + threonine [extracellular]
   Genes: SLC7A6 or SLC7A5
   Evidence: PMID 14770309, 14770310
   MetaNetX MNXR105626 Closed in the default model.

942. MAR05767
   glycine [cytosol] + Na+ [extracellular] + valine [extracellular] => glycine [extracellular] + Na+ [cytosol] + valine [cytosol]
   Genes: SLC7A6
   Evidence: PMID 14770309, 14770310
   MetaNetX MNXR105769 Closed in the default model.

943. MAR05600
   glycine [extracellular] + homoserine [cytosol] + Na+ [extracellular] => glycine [cytosol] + homoserine [extracellular] + Na+ [cytosol]
   Genes: SLC7A6 or SLC7A5
   Evidence: PMID 14770309, 14770310
   MetaNetX MNXR105627 Closed in the default model.

944. MAR05782
   glycine [cytosol] + Na+ [extracellular] + threonine [extracellular] => glycine [extracellular] + Na+ [cytosol] + threonine [cytosol]
   Genes: SLC7A6
   Evidence: PMID 14770309, 14770310
   MetaNetX MNXR105784 Closed in the default model.

945. MAR05601
   glycine [extracellular] + isoleucine [cytosol] + Na+ [extracellular] => glycine [cytosol] + isoleucine [extracellular] + Na+ [cytosol]
   Genes: SLC7A6 or SLC7A5
   Evidence: PMID 14770309, 14770310
   MetaNetX MNXR105628 Closed in the default model.

946. MAR05797
   glycine [cytosol] + homoserine [extracellular] + Na+ [extracellular] => glycine [extracellular] + homoserine [cytosol] + Na+ [cytosol]
   Genes: SLC7A6
   Evidence: PMID 14770309, 14770310
   MetaNetX MNXR105794 Closed in the default model.

947. MAR05827
   glycine [extracellular] + lysine [cytosol] + Na+ [extracellular] => glycine [cytosol] + lysine [extracellular] + Na+ [cytosol]
   Genes: SLC7A6
   Evidence: PMID 14770309, 14770310
   MetaNetX MNXR105824 Closed in the default model.

948. MAR05812
   glycine [cytosol] + isoleucine [extracellular] + Na+ [extracellular] => glycine [extracellular] + isoleucine [cytosol] + Na+ [cytosol]
   Genes: SLC7A6
   Evidence: PMID 14770309, 14770310
   MetaNetX MNXR105809 Closed in the default model.

949. MAR05829
   glycine [extracellular] + Na+ [extracellular] + ornithine [cytosol] => glycine [cytosol] + Na+ [cytosol] + ornithine [extracellular]
   Genes: SLC7A6
   Evidence: PMID 14770309, 14770310
   MetaNetX MNXR105826 Closed in the default model.

950. MAR05907
   glycine [cytosol] + lysine [extracellular] => glycine [extracellular] + lysine [cytosol]
   Genes: SLC7A9 and SLC7A6 and SLC3A1
   Evidence: PMID 14770309, 14770310
   MetaNetX MNXR105903 Closed in the default model.

951. MAR06371
   glycine [extracellular] + H+ [extracellular] => glycine [cytosol] + H+ [cytosol]
   Genes: SLC36A1 or SLC36A4 or SLC36A3 or SLC36A2
   Evidence: PMID 12748860
   Rhea 28901, 28899; MetaNetX MNXR100368 Closed in the default model.

952. MAR05939
   glycine [cytosol] + ornithine [extracellular] => glycine [extracellular] + ornithine [cytosol]
   Genes: SLC7A9 and SLC7A6 and SLC3A1
   Evidence: PMID 14770309, 14770310
   MetaNetX MNXR105935 Closed in the default model.

953. MAR08734
   D-serine [cytosol] + glycine [extracellular] <=> D-serine [extracellular] + glycine [cytosol]
   Genes: SLC7A10 and SLC3A2
   MetaNetX MNXR104337

954. MAR08733
   D-serine [cytosol] + glutamine [extracellular] <=> D-serine [extracellular] + glutamine [cytosol]
   Genes: SLC7A10 and SLC3A2
   MetaNetX MNXR104336

955. MAR09191
   D-serine [extracellular] => D-serine [cytosol]
   Genes: SLC7A10 and SLC3A2
   Rhea 29457, 29455

956. MAR05957
   glutamine [cytosol] + histidine [extracellular] => glutamine [extracellular] + histidine [cytosol]
   Genes: SLC7A9 and SLC7A6 and SLC3A1
   Evidence: PMID 14770309, 14770310
   MetaNetX MNXR105951 Closed in the default model.

957. Transport of L-Glutamine by Atb0 Transporter (MAR06896)
   chloride [extracellular] + glutamine [extracellular] + 2 Na+ [extracellular] => chloride [cytosol] + glutamine [cytosol] + 2 Na+ [cytosol]
   Genes: SLC6A14
   Evidence: PMID 18195088
   MetaNetX MNXR100248 Closed in the default model.

958. MAR05101
   glutamine [cytosol] + H+ [inner mitochondria] => glutamine [mitochondria] + H+ [mitochondria]
   Evidence: PMID 11004451, 2015813
   MetaNetX MNXR100259

959. MAR05102
   glutamine [mitochondria] + H+ [inner mitochondria] => glutamine [cytosol] + H+ [mitochondria]
   MetaNetX MNXR100259 Closed in the default model.

960. L-Glutamine Transport via Electroneutral Transporter (MAR01381)
   glutamine [cytosol] => glutamine [mitochondria]
   MetaNetX MNXR100259 Closed in the default model.

961. Glutamine Transport by B0At3 (MAR09887)
   chloride [extracellular] + glutamine [extracellular] + Na+ [extracellular] => chloride [cytosol] + glutamine [cytosol] + Na+ [cytosol]
   Genes: CLTRN and SLC6A18 Closed in the default model.

962. MAR05845
   histidine [cytosol] + Na+ [extracellular] + serine [extracellular] => histidine [extracellular] + Na+ [cytosol] + serine [cytosol]
   Genes: SLC7A6
   Evidence: PMID 14770309, 14770310
   MetaNetX MNXR105841 Closed in the default model.

963. MAR05955
   glycine [cytosol] + histidine [extracellular] => glycine [extracellular] + histidine [cytosol]
   Genes: SLC7A9 and SLC7A6 and SLC3A1
   Evidence: PMID 14770309, 14770310
   MetaNetX MNXR105949 Closed in the default model.

964. MAR09606
   glycine [extracellular] + H+ [cytosol] + Na+ [extracellular] => glycine [cytosol] + H+ [extracellular] + Na+ [cytosol]
   Genes: SLC38A5 Closed in the default model.

965. MAR07737
   ATP [cytosol] + 3 glycine [cytosol] + H2O [cytosol] => ADP [cytosol] + 3 glycine [extracellular] + H+ [cytosol] + Pi [cytosol]
   Genes: SLC32A1
   MetaNetX MNXR100366 Closed in the default model.

966. MAR09616
   chloride [extracellular] + glycine [extracellular] + Na+ [extracellular] => chloride [cytosol] + glycine [cytosol] + Na+ [cytosol]
   Genes: SLC6A5 or SLC6A9 Closed in the default model.

967. MAR05124
   glycine [cytosol] <=> glycine [mitochondria]
   Genes: SLC25A38
   Evidence: PMID 27476175
   MetaNetX MNXR100371

968. MAR03848
   glycine [cytosol] <=> glycine [peroxisome]
   MetaNetX MNXR100371

969. Transport of Glycine   via Proton Symport, Reversible, Lysosomal (MAR01386), EC 2.7.1.31
   glycine [lysosome] + H+ [lysosome] <=> glycine [cytosol] + H+ [cytosol]
   Genes: SLC36A1
   Evidence: PMID 11390972, 11959859
   Rhea 28902, 28899; MetaNetX MNXR100368

970. Secretion of Glycine  via Secretory Vesicle (ATP Driven) (MAR01396)
   ATP [cytosol] + glycine [cytosol] + H2O [cytosol] => ADP [cytosol] + glycine [extracellular] + H+ [cytosol] + Pi [cytosol]
   Genes: SLC32A1
   Evidence: PMID 12750892, 15383652
   MetaNetX MNXR100366 Closed in the default model.

971. Hydrolysis of Glycylycine for Uptake (MAR06898)
   H2O + Glycyl-Glycine <=> 2 glycine  (cytosol)
   Genes: CNDP2 or CNDP1
   Evidence: PMID 6993048, 4652039, 4919261, 20178671, 12473676
   MetaNetX MNXR100345

972. Hydrolysis of Glycylsarcosine for Uptake (MAR06915)
   H2O + Glycylsarcosine <=> glycine + sarcosine  (cytosol)
   Genes: TPP1
   Evidence: PMID 6746633, 4778946, 7171621, 3293467
   MetaNetX MNXR100361

973. Hydrolysis of Glycylproline (MAR07193)
   H2O + L-Prolinylglycine <=> glycine + proline  (cytosol)
   Genes: PEPD
   Evidence: PMID 15552267
   MetaNetX MNXR95829

974. Hydrolysis of Prolylglycine (MAR11414)
   H2O + Glycylproline <=> glycine + proline  (cytosol)
   Genes: PEPD
   Evidence: PMID 14580160, 2317925, 18340504
   MetaNetX MNXR100360

975. MAR05087
   proline [cytosol] => proline [extracellular]
   Genes: SLC7A2 or SLC7A8 or SLC7A5 or SLC36A1 or SLC7A1 or SLC43A1 or SLC7A7 or SLC7A3 or SLC43A2
   Evidence: PMID 12930836, 16288981, 911815, 10049700, 10574970, 11389679, 11557028, 11564694, 12824232, 14574404
   MetaNetX MNXR103211 Closed in the default model.

976. MAR05322
   Na+ [extracellular] + proline [extracellular] => Na+ [cytosol] + proline [cytosol]
   Genes: SLC6A7 or SLC6A15 or SLC38A1 or SLC38A2 or SLC38A4 or SLC6A20
   Evidence: PMID 12845534, 10823827, 11452978, 15632147
   MetaNetX MNXR103197 Closed in the default model.

977. MAR05506
   proline [cytosol] + serine [extracellular] <=> proline [extracellular] + serine [cytosol]
   Genes: SLC7A5
   Evidence: PMID 14770309, 14770310
   MetaNetX MNXR105545

978. MAR05517
   methionine [cytosol] + proline [extracellular] <=> methionine [extracellular] + proline [cytosol]
   Genes: SLC7A5
   Evidence: PMID 14770309, 14770310
   MetaNetX MNXR105555

979. MAR05324
   methionine [extracellular] + Na+ [extracellular] => methionine [cytosol] + Na+ [cytosol]
   Genes: SLC6A15 or SLC38A1 or SLC38A2 or SLC38A4 or SLC6A19 or SLC22A5 or SLC6A14
   Evidence: PMID 12845534
   MetaNetX MNXR101492 Closed in the default model.

980. MAR05073
   methionine [cytosol] => methionine [extracellular]
   Genes: (SLC7A8 and SLC3A2) or SLC7A2 or SLC7A5 or SLC36A1 or SLC7A1 or SLC43A1 or SLC7A7 or SLC7A3 or SLC43A2
   Evidence: PMID 12930836, 16288981, 911815, 10049700, 10574970, 11389679, 11557028, 11564694, 12824232, 14574404
   MetaNetX MNXR101493 Closed in the default model.

981. MAR05500
   methionine [cytosol] + serine [extracellular] <=> methionine [extracellular] + serine [cytosol]
   Genes: SLC7A5
   Evidence: PMID 14770309, 14770310
   MetaNetX MNXR105539

982. MAR05512
   methionine [cytosol] + tryptophan [extracellular] <=> methionine [extracellular] + tryptophan [cytosol]
   Genes: SLC7A5
   Evidence: PMID 14770309, 14770310
   MetaNetX MNXR105551

983. MAR05513
   methionine [cytosol] + phenylalanine [extracellular] <=> methionine [extracellular] + phenylalanine [cytosol]
   Genes: SLC7A5
   Evidence: PMID 14770309, 14770310
   MetaNetX MNXR105552

984. MAR05514
   methionine [cytosol] + tyrosine [extracellular] <=> methionine [extracellular] + tyrosine [cytosol]
   Genes: SLC7A5
   Evidence: PMID 14770309, 14770310
   MetaNetX MNXR105553

985. MAR05516
   leucine [cytosol] + methionine [extracellular] <=> leucine [extracellular] + methionine [cytosol]
   Genes: SLC7A5 and SLC3A2
   Evidence: PMID 14770309, 14770310
   MetaNetX MNXR101477

986. MAR05315
   leucine [extracellular] + Na+ [extracellular] => leucine [cytosol] + Na+ [cytosol]
   Genes: SLC7A2 or SLC6A15 or SLC38A1 or SLC38A2 or SLC38A4 or SLC7A1 or SLC7A3 or SLC3A2 or SLC6A19 or SLC6A14
   Evidence: PMID 12930836, 17322374
   MetaNetX MNXR101056 Closed in the default model.

987. MAR05085
   leucine [cytosol] => leucine [extracellular]
   Genes: (SLC7A8 and SLC3A2) or SLC7A2 or SLC7A5 or SLC36A1 or SLC7A1 or SLC43A1 or SLC7A7 or SLC7A3 or SLC43A2
   Evidence: PMID 12930836, 16288981, 911815, 10049700, 10574970, 11389679, 11557028, 11564694, 12824232, 14574404
   MetaNetX MNXR101057 Closed in the default model.

988. MAR05505
   leucine [cytosol] + serine [extracellular] <=> leucine [extracellular] + serine [cytosol]
   Genes: SLC7A5
   Evidence: PMID 14770309, 14770310
   MetaNetX MNXR105544

989. MAR05526
   leucine [cytosol] + tryptophan [extracellular] <=> leucine [extracellular] + tryptophan [cytosol]
   Genes: SLC7A5
   Evidence: PMID 14770309, 14770310
   MetaNetX MNXR105564

990. MAR05543
   leucine [cytosol] + tyrosine [extracellular] <=> leucine [extracellular] + tyrosine [cytosol]
   Genes: SLC7A5
   Evidence: PMID 14770309, 14770310
   MetaNetX MNXR105574

991. MAR05557
   leucine [cytosol] + proline [extracellular] <=> leucine [extracellular] + proline [cytosol]
   Genes: SLC7A5
   Evidence: PMID 14770309, 14770310
   MetaNetX MNXR105588

992. MAR05559
   leucine [cytosol] + valine [extracellular] <=> leucine [extracellular] + valine [cytosol]
   Genes: SLC7A5
   Evidence: PMID 14770309, 14770310
   MetaNetX MNXR105184

993. MAR05560
   leucine [cytosol] + threonine [extracellular] <=> leucine [extracellular] + threonine [cytosol]
   Genes: SLC7A5
   Evidence: PMID 14770309, 14770310
   MetaNetX MNXR105590

994. MAR05561
   homoserine [cytosol] + leucine [extracellular] <=> homoserine [extracellular] + leucine [cytosol]
   Genes: SLC7A5
   Evidence: PMID 14770309, 14770310
   MetaNetX MNXR105591

995. MAR05510
   homoserine [cytosol] + serine [extracellular] <=> homoserine [extracellular] + serine [cytosol]
   Genes: SLC7A5
   Evidence: PMID 14770309, 14770310
   MetaNetX MNXR105549

996. MAR05521
   homoserine [cytosol] + methionine [extracellular] <=> homoserine [extracellular] + methionine [cytosol]
   Genes: SLC7A5
   Evidence: PMID 14770309, 14770310
   MetaNetX MNXR105559

997. MAR05548
   homoserine [cytosol] + tyrosine [extracellular] <=> homoserine [extracellular] + tyrosine [cytosol]
   Genes: SLC7A5
   Evidence: PMID 14770309, 14770310
   MetaNetX MNXR105579

998. MAR05566
   homoserine [cytosol] + proline [extracellular] <=> homoserine [extracellular] + proline [cytosol]
   Genes: SLC7A5
   Evidence: PMID 14770309, 14770310
   MetaNetX MNXR105595

999. MAR05573
   homoserine [cytosol] + valine [extracellular] <=> homoserine [extracellular] + valine [cytosol]
   Genes: SLC7A5
   Evidence: PMID 14770309, 14770310
   MetaNetX MNXR105602

1000. MAR05575
   homoserine [cytosol] + threonine [extracellular] <=> homoserine [extracellular] + threonine [cytosol]
   Genes: SLC7A5
   Evidence: PMID 14770309, 14770310
   MetaNetX MNXR105604

1001. MAR05577
   homoserine [cytosol] + isoleucine [extracellular] <=> homoserine [extracellular] + isoleucine [cytosol]
   Genes: SLC7A5
   Evidence: PMID 14770309, 14770310
   MetaNetX MNXR105606

1002. MAR05800
   homoserine [extracellular] + Na+ [extracellular] + serine [cytosol] => homoserine [cytosol] + Na+ [cytosol] + serine [extracellular]
   Genes: SLC7A6
   Evidence: PMID 14770309, 14770310
   MetaNetX MNXR105797 Closed in the default model.

1003. MAR05441
   homoserine [cytosol] => homoserine [extracellular]
   Genes: SLC43A1
   Evidence: PMID 12930836, 16288981, 911815, 10049700, 10574970, 11389679, 11557028, 11564694, 12824232, 14574404
   MetaNetX MNXR100678 Closed in the default model.

1004. MAR05801
   homoserine [extracellular] + methionine [cytosol] + Na+ [extracellular] => homoserine [cytosol] + methionine [extracellular] + Na+ [cytosol]
   Genes: SLC7A6
   Evidence: PMID 14770309, 14770310
   MetaNetX MNXR105798 Closed in the default model.

1005. MAR05531
   homoserine [cytosol] + tryptophan [extracellular] => homoserine [extracellular] + tryptophan [cytosol]
   Genes: SLC7A5 or ABCA1
   Evidence: PMID 14770309, 14770310
   MetaNetX MNXR105569 Closed in the default model.

1006. MAR05802
   homoserine [extracellular] + Na+ [extracellular] + tryptophan [cytosol] => homoserine [cytosol] + Na+ [cytosol] + tryptophan [extracellular]
   Genes: SLC7A6
   Evidence: PMID 14770309, 14770310
   MetaNetX MNXR105799 Closed in the default model.

1007. MAR05540
   homoserine [cytosol] + phenylalanine [extracellular] => homoserine [extracellular] + phenylalanine [cytosol]
   Genes: SLC7A5 or ABCA1
   Evidence: PMID 14770309, 14770310
   MetaNetX MNXR105572 Closed in the default model.

1008. MAR05803
   homoserine [extracellular] + Na+ [extracellular] + phenylalanine [cytosol] => homoserine [cytosol] + Na+ [cytosol] + phenylalanine [extracellular]
   Genes: SLC7A6
   Evidence: PMID 14770309, 14770310
   MetaNetX MNXR105800 Closed in the default model.

1009. MAR05645
   homoserine [cytosol] + Na+ [extracellular] + serine [extracellular] => homoserine [extracellular] + Na+ [cytosol] + serine [cytosol]
   Genes: SLC7A6 or SLC7A5
   Evidence: PMID 14770309, 14770310
   MetaNetX MNXR105657 Closed in the default model.

1010. MAR05804
   homoserine [extracellular] + Na+ [extracellular] + tyrosine [cytosol] => homoserine [cytosol] + Na+ [cytosol] + tyrosine [extracellular]
   Genes: SLC7A6
   Evidence: PMID 14770309, 14770310
   MetaNetX MNXR105801 Closed in the default model.

1011. MAR05660
   homoserine [cytosol] + methionine [extracellular] + Na+ [extracellular] => homoserine [extracellular] + methionine [cytosol] + Na+ [cytosol]
   Genes: SLC7A6 or SLC7A5
   Evidence: PMID 14770309, 14770310
   MetaNetX MNXR105672 Closed in the default model.

1012. MAR05806
   homoserine [extracellular] + leucine [cytosol] + Na+ [extracellular] => homoserine [cytosol] + leucine [extracellular] + Na+ [cytosol]
   Genes: SLC7A6
   Evidence: PMID 14770309, 14770310
   MetaNetX MNXR105803 Closed in the default model.

1013. MAR05675
   homoserine [cytosol] + Na+ [extracellular] + tryptophan [extracellular] => homoserine [extracellular] + Na+ [cytosol] + tryptophan [cytosol]
   Genes: SLC7A6 or SLC7A5
   Evidence: PMID 14770309, 14770310
   MetaNetX MNXR105687 Closed in the default model.

1014. MAR05807
   homoserine [extracellular] + Na+ [extracellular] + proline [cytosol] => homoserine [cytosol] + Na+ [cytosol] + proline [extracellular]
   Genes: SLC7A6
   Evidence: PMID 14770309, 14770310
   MetaNetX MNXR105804 Closed in the default model.

1015. MAR05690
   homoserine [cytosol] + Na+ [extracellular] + phenylalanine [extracellular] => homoserine [extracellular] + Na+ [cytosol] + phenylalanine [cytosol]
   Genes: SLC7A6
   Evidence: PMID 14770309, 14770310
   MetaNetX MNXR105702 Closed in the default model.

1016. MAR05809
   homoserine [extracellular] + Na+ [extracellular] + valine [cytosol] => homoserine [cytosol] + Na+ [cytosol] + valine [extracellular]
   Genes: SLC7A6
   Evidence: PMID 14770309, 14770310
   MetaNetX MNXR105806 Closed in the default model.

1017. MAR05705
   homoserine [cytosol] + Na+ [extracellular] + tyrosine [extracellular] => homoserine [extracellular] + Na+ [cytosol] + tyrosine [cytosol]
   Genes: SLC7A6
   Evidence: PMID 14770309, 14770310
   MetaNetX MNXR105717 Closed in the default model.

1018. MAR05810
   homoserine [extracellular] + Na+ [extracellular] + threonine [cytosol] => homoserine [cytosol] + Na+ [cytosol] + threonine [extracellular]
   Genes: SLC7A6
   Evidence: PMID 14770309, 14770310
   MetaNetX MNXR105807 Closed in the default model.

1019. MAR05735
   homoserine [cytosol] + leucine [extracellular] + Na+ [extracellular] => homoserine [extracellular] + leucine [cytosol] + Na+ [cytosol]
   Genes: SLC7A6
   Evidence: PMID 14770309, 14770310
   MetaNetX MNXR105742 Closed in the default model.

1020. MAR05811
   homoserine [extracellular] + isoleucine [cytosol] + Na+ [extracellular] => homoserine [cytosol] + isoleucine [extracellular] + Na+ [cytosol]
   Genes: SLC7A6
   Evidence: PMID 14770309, 14770310
   MetaNetX MNXR105808 Closed in the default model.

1021. MAR05750
   homoserine [cytosol] + Na+ [extracellular] + proline [extracellular] => homoserine [extracellular] + Na+ [cytosol] + proline [cytosol]
   Genes: SLC7A6
   Evidence: PMID 14770309, 14770310
   MetaNetX MNXR105757 Closed in the default model.

1022. MAR05897
   homoserine [extracellular] + lysine [cytosol] + Na+ [extracellular] => homoserine [cytosol] + lysine [extracellular] + Na+ [cytosol]
   Genes: SLC7A6
   Evidence: PMID 14770309, 14770310
   MetaNetX MNXR105893 Closed in the default model.

1023. MAR05780
   homoserine [cytosol] + Na+ [extracellular] + valine [extracellular] => homoserine [extracellular] + Na+ [cytosol] + valine [cytosol]
   Genes: SLC7A6
   Evidence: PMID 14770309, 14770310
   MetaNetX MNXR105782 Closed in the default model.

1024. MAR05899
   homoserine [extracellular] + Na+ [extracellular] + ornithine [cytosol] => homoserine [cytosol] + Na+ [cytosol] + ornithine [extracellular]
   Genes: SLC7A6
   Evidence: PMID 14770309, 14770310
   MetaNetX MNXR105895 Closed in the default model.

1025. MAR05795
   homoserine [cytosol] + Na+ [extracellular] + threonine [extracellular] => homoserine [extracellular] + Na+ [cytosol] + threonine [cytosol]
   Genes: SLC7A6
   Evidence: PMID 14770309, 14770310
   MetaNetX MNXR105792 Closed in the default model.

1026. MAR05900
   histidine [cytosol] + homoserine [extracellular] + Na+ [extracellular] => histidine [extracellular] + homoserine [cytosol] + Na+ [cytosol]
   Genes: SLC7A6
   Evidence: PMID 14770309, 14770310
   MetaNetX MNXR105896 Closed in the default model.

1027. MAR05958
   histidine [extracellular] + serine [cytosol] => histidine [cytosol] + serine [extracellular]
   Genes: SLC7A9 and SLC7A6 and SLC3A1
   Evidence: PMID 14770309, 14770310
   MetaNetX MNXR105952 Closed in the default model.

1028. MAR05850
   histidine [cytosol] + methionine [extracellular] + Na+ [extracellular] => histidine [extracellular] + methionine [cytosol] + Na+ [cytosol]
   Genes: SLC7A6
   Evidence: PMID 14770309, 14770310
   MetaNetX MNXR105846 Closed in the default model.

1029. MAR05959
   histidine [extracellular] + methionine [cytosol] => histidine [cytosol] + methionine [extracellular]
   Genes: SLC7A9 and SLC7A6 and SLC3A1
   Evidence: PMID 14770309, 14770310
   MetaNetX MNXR105953 Closed in the default model.

1030. MAR05855
   histidine [cytosol] + Na+ [extracellular] + tryptophan [extracellular] => histidine [extracellular] + Na+ [cytosol] + tryptophan [cytosol]
   Genes: SLC7A6
   Evidence: PMID 14770309, 14770310
   MetaNetX MNXR105851 Closed in the default model.

1031. MAR05960
   histidine [extracellular] + tryptophan [cytosol] => histidine [cytosol] + tryptophan [extracellular]
   Genes: SLC7A9 and SLC7A6 and SLC3A1
   Evidence: PMID 14770309, 14770310
   MetaNetX MNXR105954 Closed in the default model.

1032. MAR05860
   histidine [cytosol] + Na+ [extracellular] + phenylalanine [extracellular] => histidine [extracellular] + Na+ [cytosol] + phenylalanine [cytosol]
   Genes: SLC7A6
   Evidence: PMID 14770309, 14770310
   MetaNetX MNXR105856 Closed in the default model.

1033. MAR05961
   histidine [extracellular] + phenylalanine [cytosol] => histidine [cytosol] + phenylalanine [extracellular]
   Genes: SLC7A9 and SLC7A6 and SLC3A1
   Evidence: PMID 14770309, 14770310
   MetaNetX MNXR105955 Closed in the default model.

1034. MAR05865
   histidine [cytosol] + Na+ [extracellular] + tyrosine [extracellular] => histidine [extracellular] + Na+ [cytosol] + tyrosine [cytosol]
   Genes: SLC7A6
   Evidence: PMID 14770309, 14770310
   MetaNetX MNXR105861 Closed in the default model.

1035. MAR05962
   histidine [extracellular] + tyrosine [cytosol] => histidine [cytosol] + tyrosine [extracellular]
   Genes: SLC7A9 and SLC7A6 and SLC3A1
   Evidence: PMID 14770309, 14770310
   MetaNetX MNXR105956 Closed in the default model.

1036. MAR05875
   histidine [cytosol] + leucine [extracellular] + Na+ [extracellular] => histidine [extracellular] + leucine [cytosol] + Na+ [cytosol]
   Genes: SLC7A6
   Evidence: PMID 14770309, 14770310
   MetaNetX MNXR105871 Closed in the default model.

1037. MAR05964
   histidine [extracellular] + leucine [cytosol] => histidine [cytosol] + leucine [extracellular]
   Genes: SLC7A9 and SLC7A6 and SLC3A1
   Evidence: PMID 14770309, 14770310
   MetaNetX MNXR105958 Closed in the default model.

1038. MAR05880
   histidine [cytosol] + Na+ [extracellular] + proline [extracellular] => histidine [extracellular] + Na+ [cytosol] + proline [cytosol]
   Genes: SLC7A6
   Evidence: PMID 14770309, 14770310
   MetaNetX MNXR105876 Closed in the default model.

1039. MAR05965
   histidine [extracellular] + proline [cytosol] => histidine [cytosol] + proline [extracellular]
   Genes: SLC7A9 and SLC7A6 and SLC3A1
   Evidence: PMID 14770309, 14770310
   MetaNetX MNXR105959 Closed in the default model.

1040. MAR05890
   histidine [cytosol] + Na+ [extracellular] + valine [extracellular] => histidine [extracellular] + Na+ [cytosol] + valine [cytosol]
   Genes: SLC7A6
   Evidence: PMID 14770309, 14770310
   MetaNetX MNXR105886 Closed in the default model.

1041. MAR05967
   histidine [extracellular] + valine [cytosol] => histidine [cytosol] + valine [extracellular]
   Genes: SLC7A9 and SLC7A6 and SLC3A1
   Evidence: PMID 14770309, 14770310
   MetaNetX MNXR105961 Closed in the default model.

1042. MAR05895
   histidine [cytosol] + Na+ [extracellular] + threonine [extracellular] => histidine [extracellular] + Na+ [cytosol] + threonine [cytosol]
   Genes: SLC7A6
   Evidence: PMID 14770309, 14770310
   MetaNetX MNXR105891 Closed in the default model.

1043. MAR05968
   histidine [extracellular] + threonine [cytosol] => histidine [cytosol] + threonine [extracellular]
   Genes: SLC7A9 and SLC7A6 and SLC3A1
   Evidence: PMID 14770309, 14770310
   MetaNetX MNXR105962 Closed in the default model.

1044. MAR05905
   histidine [cytosol] + isoleucine [extracellular] + Na+ [extracellular] => histidine [extracellular] + isoleucine [cytosol] + Na+ [cytosol]
   Genes: SLC7A6
   Evidence: PMID 14770309, 14770310
   MetaNetX MNXR105901 Closed in the default model.

1045. MAR05969
   histidine [extracellular] + homoserine [cytosol] => histidine [cytosol] + homoserine [extracellular]
   Genes: SLC7A9 and SLC7A6 and SLC3A1
   Evidence: PMID 14770309, 14770310
   MetaNetX MNXR105963 Closed in the default model.

1046. MAR06303
   H+ [cytosol] + histidine [cytosol] + lysine [mitochondria] => H+ [mitochondria] + histidine [mitochondria] + lysine [cytosol]
   Genes: SLC25A2
   Evidence: PMID 14598172
   MetaNetX MNXR106277 Closed in the default model.

1047. MAR06304
   histidine [mitochondria] + lysine [cytosol] + H+ [inner mitochondria] => H+ [mitochondria] + histidine [cytosol] + lysine [mitochondria]
   Genes: SLC25A2
   Evidence: PMID 14598172
   MetaNetX MNXR106285 Closed in the default model.

1048. MAR06313
   H+ [cytosol] + histidine [cytosol] + ornithine [mitochondria] => H+ [mitochondria] + histidine [mitochondria] + ornithine [cytosol]
   Genes: SLC25A15 or SLC25A2
   Evidence: PMID 14598172
   MetaNetX MNXR106284 Closed in the default model.

1049. MAR06314
   histidine [mitochondria] + ornithine [cytosol] + H+ [inner mitochondria] => H+ [mitochondria] + histidine [cytosol] + ornithine [mitochondria]
   Genes: SLC25A15 or SLC25A2
   Evidence: PMID 14598172
   MetaNetX MNXR106287 Closed in the default model.

1050. MAR06316
   citrulline [mitochondria] + histidine [cytosol] + H+ [inner mitochondria] => citrulline [cytosol] + H+ [mitochondria] + histidine [mitochondria]
   Genes: SLC25A2
   Evidence: PMID 14598172
   MetaNetX MNXR106291 Closed in the default model.

1051. MAR05881
   citrulline [cytosol] + Na+ [extracellular] + proline [extracellular] => citrulline [extracellular] + Na+ [cytosol] + proline [cytosol]
   Genes: SLC7A6
   Evidence: PMID 14770309, 14770310
   MetaNetX MNXR105877 Closed in the default model.